A KEGG organism pathway
Organism: Wolbachia endosymbiont of Corcyra cephalonica (Prokaryotes > Bacteria > Alphaproteobacteria > Wolbachia)
The steps and any description are KEGG's general ones. This genome's genes are matched to them by orthology.

Genes
LOK48_05275: 30S ribosomal protein S1 [K02945]
rpsB (LOK48_01360): 30S ribosomal protein S2 [K02967]
rpsC (LOK48_01695): 30S ribosomal protein S3 [K02982]
rpsD (LOK48_01090): 30S ribosomal protein S4 [K02986]
rpsE (LOK48_01640): 30S ribosomal protein S5 [K02988]
rpsF (LOK48_04230): 30S ribosomal protein S6 [K02990]
rpsG (LOK48_04675): 30S ribosomal protein S7 [K02992]
rpsH (LOK48_01655): 30S ribosomal protein S8 [K02994]
rpsI (LOK48_04445): 30S ribosomal protein S9 [K02996]
rpsJ (LOK48_01730): 30S ribosomal protein S10 [K02946]
rpsK (LOK48_01615): 30S ribosomal protein S11 [K02948]
rpsL (LOK48_04670): 30S ribosomal protein S12 [K02950]
rpsM (LOK48_01620): 30S ribosomal protein S13 [K02952]
rpsN (LOK48_01660): 30S ribosomal protein S14 [K02954]
rpsO (LOK48_03515): 30S ribosomal protein S15 [K02956]
rpsP (LOK48_02715): 30S ribosomal protein S16 [K02959]
rpsQ (LOK48_01680): 30S ribosomal protein S17 [K02961]
rpsR (LOK48_04225): 30S ribosomal protein S18 [K02963]
rpsS (LOK48_01705): 30S ribosomal protein S19 [K02965]
rpsT (LOK48_03235): 30S ribosomal protein S20 [K02968]
rpsU (LOK48_03135): 30S ribosomal protein S21 [K02970]
rplA (LOK48_04710): 50S ribosomal protein L1 [K02863]
rplB (LOK48_01710): 50S ribosomal protein L2 [K02886]
rplC (LOK48_01725): 50S ribosomal protein L3 [K02906]
rplD (LOK48_01720): 50S ribosomal protein L4 [K02926]
rplE (LOK48_01665): 50S ribosomal protein L5 [K02931]
rplF (LOK48_01650): 50S ribosomal protein L6 [K02933]
rplL (LOK48_04720): 50S ribosomal protein L7/L12 [K02935]
rplI (LOK48_04220): 50S ribosomal protein L9 [K02939]
rplJ (LOK48_04715): 50S ribosomal protein L10 [K02864]
LOK48_04705: 50S ribosomal protein L11 [K02867]
rplM (LOK48_04450): 50S ribosomal protein L13 [K02871]
rplN (LOK48_01675): 50S ribosomal protein L14 [K02874]
rplO (LOK48_01635): 50S ribosomal protein L15 [K02876]
rplP (LOK48_01690): 50S ribosomal protein L16 [K02878]
rplQ (LOK48_01605): 50S ribosomal protein L17 [K02879]
rplR (LOK48_01645): 50S ribosomal protein L18 [K02881]
rplS (LOK48_05045): 50S ribosomal protein L19 [K02884]
rplT (LOK48_04795): 50S ribosomal protein L20 [K02887]
rplU (LOK48_01880): 50S ribosomal protein L21 [K02888]
rplV (LOK48_01700): 50S ribosomal protein L22 [K02890]
LOK48_01715: 50S ribosomal protein L23 [K02892]
rplX (LOK48_01670): 50S ribosomal protein L24 [K02895]
LOK48_02945: 50S ribosomal protein L25/general stress protein Ctc [K02897]
rpmA (LOK48_01875): 50S ribosomal protein L27 [K02899]
rpmB (LOK48_01110): 50S ribosomal protein L28 [K02902]
rpmC (LOK48_01685): 50S ribosomal protein L29 [K02904]
rpmE (LOK48_02795): 50S ribosomal protein L31 [K02909]
rpmF (LOK48_05210): 50S ribosomal protein L32 [K02911]
rpmG (LOK48_00665): 50S ribosomal protein L33 [K02913]
rpmH (LOK48_01800): 50S ribosomal protein L34 [K02914]
rpmI (LOK48_04800): 50S ribosomal protein L35 [K02916]
ykgO (LOK48_02535): type B 50S ribosomal protein L36 [K02919]
LOK48_01825: 23S ribosomal RNA [K01980]

Name of this pathway: Ribosome - Wolbachia endosymbiont of Corcyra cephalonica
KEGG pathway wee03010
Class: Genetic Information Processing > Translation
